EMBL GEMs Sphingomonas wittichii YR128: Oxidative Phosphorylation
Organism: Sphingomonas wittichii YR128
21 reactions and 24 genes.
The model file names no subsystems; reactions are grouped by the subsystem or pathway that their identifiers have in BiGG, VMH, KEGG or MetaCyc, so a group may be only a fragment of its pathway.

1. Cytochrome oxidase bd (ubiquinol-8: 2 protons) (CYTBD)
   2 H+ [cytosol] + 0.5 O2 [cytosol] + Ubiquinol-8 [cytosol] → H2O [cytosol] + Ubiquinone-8 [cytosol] + 2 H+ [extracellular space]
   Genes: WP_037522219.1 and WP_037522221.1

2. Cytochrome oxidase bd (ubiquinol-8: 2 protons) (periplasm) (CYTBDpp)
   2 H+ [cytosol] + 0.5 O2 [cytosol] + Ubiquinol-8 [cytosol] → H2O [cytosol] + Ubiquinone-8 [cytosol] + 2 H+ [periplasm]
   Genes: WP_037522219.1 and WP_037522221.1

3. Glycerol-3-phosphate dehydrogenase (ubiquinone-8) (G3PD5)
   Glycerol 3-phosphate + Ubiquinone-8 → Dihydroxyacetone phosphate + Ubiquinol-8  (cytosol)
   Genes: WP_037526294.1

4. Glucose dehydrogenase (ubiquinone-8 as acceptor) (GLCDe)
   Ubiquinone-8 [cytosol] + D-Glucose [extracellular space] + H2O [extracellular space] → Ubiquinol-8 [cytosol] + D-Gluconate [extracellular space] + H+ [extracellular space]
   Genes: WP_037523570.1

5. Glucose dehydrogenase (ubiquinone-8 as acceptor) (periplasm) (GLCDpp)
   Ubiquinone-8 [cytosol] + D-Glucose [periplasm] + H2O [periplasm] → Ubiquinol-8 [cytosol] + D-Gluconate [periplasm] + H+ [periplasm]
   Genes: WP_037522765.1 or WP_037523570.1

6. L-Lactate dehydrogenase (ubiquinone) (L_LACD2), EC 1.1.2.3
   L-Lactate + Ubiquinone-8 → Pyruvate + Ubiquinol-8  (cytosol)
   Genes: WP_037525295.1

7. NADH dehydrogenase (ubiquinone-8 ) (NADH5)
   H+ + NADH + Ubiquinone-8 → NAD+ + Ubiquinol-8  (cytosol)
   Genes: WP_037525758.1 or WP_081912031.1

8. NADH dehydrogenase (demethylmenaquinone-8 & 0 protons) (NADH9)
   2-Demethylmenaquinone 8 + H+ + NADH → 2-Demethylmenaquinol 8 + NAD+  (cytosol)
   Genes: WP_081912031.1

9. NADPH Quinone Reductase (Ubiquinone-8) (NADPHQR2)
   H+ + NADPH + Ubiquinone-8 → NADP+ + Ubiquinol-8  (cytosol)
   Genes: WP_037525603.1

10. NAD transhydrogenase (NADTRHD), EC 1.6.1.3
   NAD+ + NADPH → NADH + NADP+  (cytosol)
   Genes: WP_051934623.1 or (WP_037522361.1 and WP_051934417.1)

11. Nitrite Reductase (NADH) (NTRIR2x), EC 1.7.1.4
   5 H+ + 3 NADH + Nitrite → 2 H2O + 3 NAD+ + Ammonium  (cytosol)
   Genes: WP_037526192.1 and WP_037526261.1

12. QRr
   H+ + NADPH + Ubiquinone → NADP+ + Ubiquinol  (cytosol)
   Genes: WP_037523791.1

13. NAD(P) transhydrogenase (THD2), EC 1.6.1.1
   NADH [cytosol] + NADP+ [cytosol] + 2 H+ [extracellular space] → 2 H+ [cytosol] + NAD+ [cytosol] + NADPH [cytosol]
   Genes: WP_037522361.1 and WP_051934417.1

14. NAD(P) transhydrogenase (periplasm) (THD2pp), EC 1.6.1.1
   NADH [cytosol] + NADP+ [cytosol] + 2 H+ [periplasm] → 2 H+ [cytosol] + NAD+ [cytosol] + NADPH [cytosol]
   Genes: WP_037522361.1 and WP_051934417.1

15. Thioredoxin reductase (NADPH) (TRDR), EC 1.8.1.9
   H+ + NADPH + Oxidized thioredoxin → NADP+ + Reduced thioredoxin  (cytosol)
   Genes: WP_037523228.1 or WP_037525687.1 or WP_037528133.1 or (WP_037522635.1 and WP_037523228.1)

16. CYO1a
   2 H+ [cytosol] + 2 Ferricytochrome c [cytosol] + Ubiquinol [cytosol] → 2 H+ [extracellular space] + 2 Ferrocytochrome c C42H53FeN8O6S2 [cytosol] + Ubiquinone [cytosol]

17. CYO1b
   0.5 O2 + 2 Ferrocytochrome c C42H53FeN8O6S2 → H2O + 2 Ferricytochrome c  (cytosol)
   Genes: WP_037527729.1 and WP_037527731.1 and WP_037527735.1 and WP_037527737.1

18. Cytochrome oxidase bd (menaquinol-8: 2 protons) (periplasm) (CYTBD2pp)
   2 H+ [cytosol] + Menaquinol 8 [cytosol] + 0.5 O2 [cytosol] → H2O [cytosol] + Menaquinone 8 [cytosol] + 2 H+ [periplasm]
   Genes: WP_037522219.1 and WP_037522221.1

19. L-Lactate dehydrogenase (menaquinone) (L_LACD3), EC 1.1.2.3
   L-Lactate + Menaquinone 8 → Menaquinol 8 + Pyruvate  (cytosol)
   Genes: WP_037525295.1

20. NADH dehydrogenase (menaquinone-8 & 0 protons) (NADH10)
   H+ + Menaquinone 8 + NADH → Menaquinol 8 + NAD+  (cytosol)
   Genes: WP_037525009.1 or WP_081912031.1

21. NADPH Quinone Reductase (Menaquinone-8) (NADPHQR3)
   H+ + Menaquinone 8 + NADPH → Menaquinol 8 + NADP+  (cytosol)
   Genes: WP_037525009.1

Genes: WP_037527729.1, WP_037527731.1, WP_037527735.1, WP_037527737.1, WP_037522219.1, WP_037522221.1, WP_037526294.1, WP_037523570.1, WP_037522765.1, WP_037525295.1, WP_037525009.1, WP_081912031.1, WP_037525758.1, WP_037525603.1, WP_051934623.1, WP_037522361.1, WP_051934417.1, WP_037526192.1, WP_037526261.1, WP_037523791.1, WP_037523228.1, WP_037525687.1, WP_037528133.1, WP_037522635.1